modelPP_HSA (edkerk/pcSecYeastSpecies): Reactions with no subsystem (part 80 of 129)
Organism: Komagataella phaffii GS115
18092 reactions and 849 genes.

reaction | equation | compartment | EC | gene rule | PMID
PAS_chr3_1028_folding_c: PAS_chr3_1028 folding into c | PAS_chr3_1028_peptide => PAS_chr3_1028_folding | cytoplasm | - | - | -
PAS_chr3_1028_misfold_c: PAS_chr3_1028 Misfolding | PAS_chr3_1028_folding => PAS_chr3_1028_misfolding | cytoplasm | - | - | -
PAS_chr3_1028_degradation_misfolding_c: PAS_chr3_1028 Misfolding | PAS_chr3_1028_misfolding => PAS_chr3_1028_subunit | cytoplasm | - | - | -
r_PAS_chr3_1028_subunit_degradation | 492 H2O + 492 ATP + PAS_chr3_1028_subunit => 492 H+ + 492 Phosphate + 10 L-Glutamine + 21 L-Glutamate + 492 ADP + 7 L-Methionine + 22 L-Serine + 29 L-Alanine + 24 L-Aspartate + 45 Glycine + 10 L-Asparagine + 13 L-Arginine + 4 L-Tryptophan + 16 L-Phenylalanine + 27 L-Lysine + 8 L-Tyrosine + 25 L-Threonine + 15 L-Cysteine + 20 L-Leucine + 10 L-Histidine + 36 L-Valine + 10 L-Proline + 28 L-Isoleucine | cytoplasm | - | - | -
PAS_chr3_1031_folding_c: PAS_chr3_1031 folding into c | PAS_chr3_1031_peptide => PAS_chr3_1031_folding | cytoplasm | - | - | -
PAS_chr3_1031_misfold_c: PAS_chr3_1031 Misfolding | PAS_chr3_1031_folding => PAS_chr3_1031_misfolding | cytoplasm | - | - | -
PAS_chr3_1031_degradation_misfolding_c: PAS_chr3_1031 Misfolding | PAS_chr3_1031_misfolding => PAS_chr3_1031_subunit | cytoplasm | - | - | -
r_PAS_chr3_1031_subunit_degradation | 513 H2O + 513 ATP + PAS_chr3_1031_subunit => 513 H+ + 513 Phosphate + 11 L-Glutamine + 40 L-Glutamate + 513 ADP + 9 L-Methionine + 33 L-Serine + 23 L-Alanine + 34 L-Aspartate + 21 Glycine + 26 L-Asparagine + 18 L-Arginine + 7 L-Tryptophan + 9 L-Phenylalanine + 23 L-Lysine + 3 L-Tyrosine + 24 L-Threonine + 2 L-Cysteine + 34 L-Leucine + 13 L-Histidine + 20 L-Valine + 21 L-Proline + 25 L-Isoleucine | cytoplasm | - | - | -
PAS_chr3_1033_co_translation_TC_sec_SRPC_complex: PAS_chr3_1033 signal peptide recognition | PAS_chr3_1033_peptide => PAS_chr3_1033_translocate_1 | cytoplasm | - | - | -
PAS_chr3_1033_co_translation_TC_sec_SRC_complex: PAS_chr3_1033 signal peptide recognition | PAS_chr3_1033_translocate_1 => PAS_chr3_1033_translocate_2 | cytoplasm | - | - | -
PAS_chr3_1033_co_translation_TC_sec_SEC61C_complex: Biding of PAS_chr3_1033-SRPC-SRC to the translocator SEC61C SRCPC and SRC dissociation | 2 H2O + 2 GTP + PAS_chr3_1033_translocate_2 => H+ + 2 Phosphate + 2 GDP + PAS_chr3_1033_translocate_3 | cytoplasm | - | - | -
PAS_chr3_1033_co_translation_TC_sec_SSH1C_complex: Biding of PAS_chr3_1033-SRPC-SRC to the translocator SEC61C alternative SRCPC and SRC dissociation | 2 H2O + 2 GTP + PAS_chr3_1033_translocate_2 => H+ + 2 Phosphate + 2 GDP + PAS_chr3_1033_translocate_3 | cytoplasm | - | - | -
PAS_chr3_1033_OG_EROG_sec_Pmt2p_Pmt5p_Pmt1p_Pmt6p_Pmt4p_complex: PAS_chr3_1033_OG_EROG_Pmt2p_Pmt5p_Pmt1p_Pmt6p_Pmt4p_complex ER O-glycosylation | 2 Dolichyl phosphate D-mannose + PAS_chr3_1033 => 2 Dolichyl phosphate + PAS_chr3_1033_OG_M1 | endoplasmic reticulum | - | - | -
PAS_chr3_1033_misfold_ERAD_sec_Kar2p_complex: PAS chr3 1033 OG M1 ERAD misfold sec Kar2p complex | 9 ATP + 9 H2O + PAS_chr3_1033_OG_M1 => 9 ADP + 9 Phosphate + 9 H+ + PAS_chr3_1033_OG_M1_misf | endoplasmic reticulum | - | - | -
PAS_chr3_1033_ERAD2B: PAS chr3 1033 OG M1 ERAD2B | PAS_chr3_1033_OG_M1_misf => PAS_chr3_1033_OG_M1_misf_G1 | endoplasmic reticulum | - | - | -
PAS_chr3_1033_ERAD3B: PAS_chr3_1033_OG_M1_ER no real function3 | PAS_chr3_1033_OG_M1_misf_G1 => PAS_chr3_1033_OG_M1_misf_G2 | endoplasmic reticulum | - | - | -
PAS_chr3_1033_ERAD4B: PAS_chr3_1033_OG_M1_ER no real function4 | PAS_chr3_1033_OG_M1_misf_G2 => PAS_chr3_1033_OG_M1_misf_G3 | endoplasmic reticulum | - | - | -
PAS_chr3_1033_ERAD5B: PAS chr3 1033 OG M1 GPImisfoldII | PAS_chr3_1033_OG_M1_misf_G3 => PAS_chr3_1033_OG_M1_misf_G4 | endoplasmic reticulum | - | - | -
PAS_chr3_1033_ERADL_sec_Ubc6p_Ubc7p_Yos9p_Hrd1p_Hrd3p_Der1p_Usa1p_complex: PAS_chr3_1033_OG_M1_Survaliancecplx formation of misfoled protein_Yos9p_Hrd3p_Hrd1p_Usa1p_Der1p | PAS_chr3_1033_OG_M1_misf_G4 => PAS_chr3_1033_OG_M1_misf_G5 | endoplasmic reticulum | - | - | -
PAS_chr3_1033_cycle_accumulation: PAS chr3 1033 OG M1 cycle accumulation | PAS_chr3_1033_OG_M1_misf => PAS_chr3_1033_OG_M1_misf2 | endoplasmic reticulum | - | - | -
PAS_chr3_1033_cycle_accumulation_sec_acc_Kar2p_complex: PAS chr3 1033 OG M1 cycle accumulation sec acc kar2p complex | 90 ATP + 90 H2O + PAS_chr3_1033_OG_M1_misf2 => 90 ADP + 90 Phosphate + 90 H+ + PAS_chr3_1033_OG_M1_misfolding_acc | endoplasmic reticulum | - | - | -
PAS_chr3_1033_COPII_normal_ERGL1A_sec_Sec12p_Sar1p_Sec23p_Sec24p_Erv29p_Bet1p_Bos1p_complex: PAS_chr3_1033_OG_M1_s_COPII_normal_ERGL1A_sec_Sec12p_Sar1p_Sec23p_Sec24p_Erv29p_Bet1p_Bos1p_complex Pre budding complex forming for soluble proteins | H2O + GTP + PAS_chr3_1033_OG_M1 => Phosphate + H+ + GDP + PAS_chr3_1033_OG_M1_COP_coated | endoplasmic reticulum | - | - | -
PAS_chr3_1033_COPII_normal_ERGL1A_sec_Sec12p_Sar1p_Shl23p_Lst1p_Erv29p_Bet1p_Bos1p_complex: PAS_chr3_1033_OG_M1_s_COPII_normal_ERGL1A_sec_Sec12p_Sar1p_Shl23p_Lst1p_Erv29p_Bet1p_Bos1p_complex Pre budding complex forming for soluble proteins | H2O + GTP + PAS_chr3_1033_OG_M1 => Phosphate + H+ + GDP + PAS_chr3_1033_OG_M1_COP_coated | endoplasmic reticulum | - | - | -
PAS_chr3_1037_folding_c: PAS_chr3_1037 folding into c | PAS_chr3_1037_peptide => PAS_chr3_1037_folding | cytoplasm | - | - | -
PAS_chr3_1037_misfold_c: PAS_chr3_1037 Misfolding | PAS_chr3_1037_folding => PAS_chr3_1037_misfolding | cytoplasm | - | - | -
PAS_chr3_1037_degradation_misfolding_c: PAS_chr3_1037 Misfolding | PAS_chr3_1037_misfolding => PAS_chr3_1037_subunit | cytoplasm | - | - | -
r_PAS_chr3_1037_subunit_degradation | 209 H2O + 209 ATP + PAS_chr3_1037_subunit => 209 H+ + 209 Phosphate + 6 L-Glutamine + 12 L-Glutamate + 209 ADP + 6 L-Methionine + 8 L-Serine + 16 L-Alanine + 8 L-Aspartate + 13 Glycine + 5 L-Asparagine + 7 L-Arginine + 2 L-Tryptophan + 5 L-Phenylalanine + 11 L-Lysine + 3 L-Tyrosine + 5 L-Threonine + 2 L-Cysteine + 15 L-Leucine + 6 L-Histidine + 13 L-Valine + 6 L-Proline + 13 L-Isoleucine | cytoplasm | - | - | -
PAS_chr3_1040_Post_translation_PSTA_sec_RAC_complex | PAS_chr3_1040_peptide => PAS_chr3_1040_translocate_1 | cytoplasm | - | - | -
PAS_chr3_1040_Post_translation_PSTA_sec_Ssa1_Ydj1_Snl1_complex | H2O + ATP + PAS_chr3_1040_translocate_1 => H+ + Phosphate + ADP + PAS_chr3_1040_translocate_2 | cytoplasm | - | - | -
PAS_chr3_1040_Post_translation_PSTA_sec_SEC61SEC63C_complex | PAS_chr3_1040_translocate_2 => PAS_chr3_1040_translocate_3 | cytoplasm | - | - | -
PAS_chr3_1084_folding_c: PAS_chr3_1084 folding into c | PAS_chr3_1084_peptide => PAS_chr3_1084_folding | cytoplasm | - | - | -
PAS_chr3_1084_misfold_c: PAS_chr3_1084 Misfolding | PAS_chr3_1084_folding => PAS_chr3_1084_misfolding | cytoplasm | - | - | -
PAS_chr3_1084_degradation_misfolding_c: PAS_chr3_1084 Misfolding | PAS_chr3_1084_misfolding => PAS_chr3_1084_subunit | cytoplasm | - | - | -
r_PAS_chr3_1084_subunit_degradation | 1838 H2O + 1838 ATP + PAS_chr3_1084_subunit => 1838 H+ + 1838 Phosphate + 53 L-Glutamine + 90 L-Glutamate + 1838 ADP + 26 L-Methionine + 118 L-Serine + 102 L-Alanine + 96 L-Aspartate + 94 Glycine + 73 L-Asparagine + 59 L-Arginine + 16 L-Tryptophan + 57 L-Phenylalanine + 85 L-Lysine + 50 L-Tyrosine + 67 L-Threonine + 9 L-Cysteine + 165 L-Leucine + 31 L-Histidine + 100 L-Valine + 56 L-Proline + 68 L-Isoleucine | cytoplasm | - | - | -
PAS_chr3_1091_folding_c: PAS_chr3_1091 folding into c | PAS_chr3_1091_peptide => PAS_chr3_1091_folding | cytoplasm | - | - | -
PAS_chr3_1091_misfold_c: PAS_chr3_1091 Misfolding | PAS_chr3_1091_folding => PAS_chr3_1091_misfolding | cytoplasm | - | - | -
PAS_chr3_1091_degradation_misfolding_c: PAS_chr3_1091 Misfolding | PAS_chr3_1091_misfolding => PAS_chr3_1091_subunit | cytoplasm | - | - | -
r_PAS_chr3_1091_subunit_degradation | 761 H2O + 761 ATP + PAS_chr3_1091_subunit => 761 H+ + 761 Phosphate + 18 L-Glutamine + 42 L-Glutamate + 761 ADP + 13 L-Methionine + 57 L-Serine + 31 L-Alanine + 32 L-Aspartate + 29 Glycine + 27 L-Asparagine + 30 L-Arginine + 3 L-Tryptophan + 23 L-Phenylalanine + 48 L-Lysine + 16 L-Tyrosine + 36 L-Threonine + 7 L-Cysteine + 47 L-Leucine + 30 L-Histidine + 32 L-Valine + 33 L-Proline + 33 L-Isoleucine | cytoplasm | - | - | -
PAS_chr3_1093_Post_translation_PSTA_sec_RAC_complex | PAS_chr3_1093_peptide => PAS_chr3_1093_translocate_1 | cytoplasm | - | - | -
PAS_chr3_1093_Post_translation_PSTA_sec_Ssa1_Ydj1_Snl1_complex | H2O + ATP + PAS_chr3_1093_translocate_1 => H+ + Phosphate + ADP + PAS_chr3_1093_translocate_2 | cytoplasm | - | - | -
PAS_chr3_1093_Post_translation_PSTA_sec_SEC61SEC63C_complex | PAS_chr3_1093_translocate_2 => PAS_chr3_1093_translocate_3 | cytoplasm | - | - | -
PAS_chr3_1093_ERNG_NG_sec_OSTC_complex: PAS_chr3_1093_ERNG_NG_OSTC_complex ER N-glycosylation | 2 (Glc)3(GlcNAc)2(Man)9(PP-Dol)1 + PAS_chr3_1093 => 2 Dolichyl phosphate + PAS_chr3_1093_G3M9 | endoplasmic reticulum | - | - | -
PAS_chr3_1093_ERNG_FLI_NG_sec_Cwh41p_complex: PAS_chr3_1093_ERNG_FLI_NG_Cwh41p_complex ER Glycan trimming I | 2 H2O + PAS_chr3_1093_G3M9 => 2 D-Glucose + PAS_chr3_1093_G2M9 | endoplasmic reticulum | - | - | -
PAS_chr3_1093_ERNG_FLII_NG_sec_Rot2p_complex: PAS_chr3_1093_ERNG_FLII_NG_Rot2p_complex ER Glycan trimming II | 2 H2O + PAS_chr3_1093_G2M9 => 2 D-Glucose + PAS_chr3_1093_G1M9 | endoplasmic reticulum | - | - | -
PAS_chr3_1093_ERNG_FLIII_NG_sec_Rot2p_complex: PAS_chr3_1093_ERNG_FLIII_NG_Rot2p_complex ER Glycan trimming III | 2 H2O + PAS_chr3_1093_G1M9 => 2 D-Glucose + PAS_chr3_1093_M9 | endoplasmic reticulum | - | - | -
PAS_chr3_1093_ERNG_FLIV_NG_sec_Mns1p_complex: PAS_chr3_1093_ERNG_FLIV_NG_Mns1p_complex ER demanosylation I | 2 H2O + PAS_chr3_1093_M9 => 2 D-Mannose + PAS_chr3_1093_M8 | endoplasmic reticulum | - | - | -
PAS_chr3_1093_COPII_TransM_ERGL1B_sec_Sec12p_Sar1p_Sec23p_Sec24p_Bet1p_Bos1p_complex: PAS_chr3_1093_M8_COPII_TransM_ERGL1B_sec_Sec12p_Sar1p_Sec23p_Sec24p_Bet1p_Bos1p_complex Pre budding complex forming for soluble proteins | H2O + GTP + PAS_chr3_1093_M8 => Phosphate + H+ + GDP + PAS_chr3_1093_M8_COP_coated | endoplasmic reticulum | - | - | -
PAS_chr3_1093_COPII_TransM_ERGL1B_sec_Sec12p_Sar1p_Shl23p_Lst1p_Bet1p_Bos1p_complex: PAS_chr3_1093_M8_COPII_TransM_ERGL1B_sec_Sec12p_Sar1p_Shl23p_Lst1p_Bet1p_Bos1p_complex Pre budding complex forming for soluble proteins | H2O + GTP + PAS_chr3_1093_M8 => Phosphate + H+ + GDP + PAS_chr3_1093_M8_COP_coated | endoplasmic reticulum | - | - | -
PAS_chr3_1093_misfold_ERAD_sec_Kar2p_complex: PAS chr3 1093 M9 ERAD misfold sec Kar2p complex | 20 ATP + 20 H2O + PAS_chr3_1093_M9 => 20 ADP + 20 Phosphate + 20 H+ + PAS_chr3_1093_M9_misf | endoplasmic reticulum | - | - | -
PAS_chr3_1093_ERAD2B: PAS chr3 1093 M9 ERAD2B | PAS_chr3_1093_M9_misf => PAS_chr3_1093_M9_misf_G1 | endoplasmic reticulum | - | - | -
PAS_chr3_1093_ERAD3A_sec_Mns1p_complex: PAS_chr3_1093_M9_ER demanosylation_s_ERAD3A_sec_Mns1p_complex | 2 H2O + PAS_chr3_1093_M9_misf_G1 => 2 D-Mannose + PAS_chr3_1093_M9_misf_G2 | endoplasmic reticulum | - | - | -
PAS_chr3_1093_ERAD4A_sec_Mnl1p_Pdi1p_complex: PAS_chr3_1093_M9_ERNG_FL_NG_Htm1p_Pdi1P complex ER demanosylation | 2 H2O + PAS_chr3_1093_M9_misf_G2 => 2 D-Mannose + PAS_chr3_1093_M9_misf_G3 | endoplasmic reticulum | - | - | -
PAS_chr3_1093_ERAD5B: PAS chr3 1093 M9 GPImisfoldII | PAS_chr3_1093_M9_misf_G3 => PAS_chr3_1093_M9_misf_G4 | endoplasmic reticulum | - | - | -
PAS_chr3_1093_ERADM_sec_Ubc6p_Ubc7p_Hrd1p_Hrd3p_Der1p_complex: PAS chr3 1093 M9 sec Ubc6p Ubc7p Hrd1p Hrd3p Der1p complex | PAS_chr3_1093_M9_misf_G4 => PAS_chr3_1093_M9_misf_G5 | endoplasmic reticulum | - | - | -
PAS_chr3_1093_ERADM2_sec_Ubc6p_Ubc7p_Doa10p_complex: PAS chr3 1093 M9 ERADM2 sec Ubc6p Ubc7p Doa10p complex | PAS_chr3_1093_M9_misf_G4 => PAS_chr3_1093_M9_misf_G5 | endoplasmic reticulum | - | - | -
PAS_chr3_1093_cycle_accumulation: PAS chr3 1093 M9 cycle accumulation | PAS_chr3_1093_M9_misf => PAS_chr3_1093_M9_misf2 | endoplasmic reticulum | - | - | -
PAS_chr3_1093_cycle_accumulation_sec_acc_Kar2p_complex: PAS chr3 1093 M9 cycle accumulation sec acc kar2p complex | 200 ATP + 200 H2O + PAS_chr3_1093_M9_misf2 => 200 ADP + 200 Phosphate + 200 H+ + PAS_chr3_1093_M9_misfolding_acc | endoplasmic reticulum | - | - | -
PAS_chr3_1099_Post_translation_PSTA_sec_RAC_complex | PAS_chr3_1099_peptide => PAS_chr3_1099_translocate_1 | cytoplasm | - | - | -
PAS_chr3_1099_Post_translation_PSTA_sec_Ssa1_Ydj1_Snl1_complex | H2O + ATP + PAS_chr3_1099_translocate_1 => H+ + Phosphate + ADP + PAS_chr3_1099_translocate_2 | cytoplasm | - | - | -
PAS_chr3_1099_Post_translation_PSTA_sec_SEC61SEC63C_complex | PAS_chr3_1099_translocate_2 => PAS_chr3_1099_translocate_3 | cytoplasm | - | - | -
PAS_chr3_1099_ERNG_NG_sec_OSTC_complex: PAS_chr3_1099_ERNG_NG_OSTC_complex ER N-glycosylation | (Glc)3(GlcNAc)2(Man)9(PP-Dol)1 + PAS_chr3_1099 => Dolichyl phosphate + PAS_chr3_1099_G3M9 | endoplasmic reticulum | - | - | -
PAS_chr3_1099_ERNG_FLI_NG_sec_Cwh41p_complex: PAS_chr3_1099_ERNG_FLI_NG_Cwh41p_complex ER Glycan trimming I | H2O + PAS_chr3_1099_G3M9 => D-Glucose + PAS_chr3_1099_G2M9 | endoplasmic reticulum | - | - | -
PAS_chr3_1099_ERNG_FLII_NG_sec_Rot2p_complex: PAS_chr3_1099_ERNG_FLII_NG_Rot2p_complex ER Glycan trimming II | H2O + PAS_chr3_1099_G2M9 => D-Glucose + PAS_chr3_1099_G1M9 | endoplasmic reticulum | - | - | -
PAS_chr3_1099_ERNG_FLIII_NG_sec_Rot2p_complex: PAS_chr3_1099_ERNG_FLIII_NG_Rot2p_complex ER Glycan trimming III | H2O + PAS_chr3_1099_G1M9 => D-Glucose + PAS_chr3_1099_M9 | endoplasmic reticulum | - | - | -
PAS_chr3_1099_ERNG_FLIV_NG_sec_Mns1p_complex: PAS_chr3_1099_ERNG_FLIV_NG_Mns1p_complex ER demanosylation I | H2O + PAS_chr3_1099_M9 => D-Mannose + PAS_chr3_1099_M8 | endoplasmic reticulum | - | - | -
PAS_chr3_1099_COPII_TransM_ERGL1B_sec_Sec12p_Sar1p_Sec23p_Sec24p_Bet1p_Bos1p_complex: PAS_chr3_1099_M8_COPII_TransM_ERGL1B_sec_Sec12p_Sar1p_Sec23p_Sec24p_Bet1p_Bos1p_complex Pre budding complex forming for soluble proteins | H2O + GTP + PAS_chr3_1099_M8 => Phosphate + H+ + GDP + PAS_chr3_1099_M8_COP_coated | endoplasmic reticulum | - | - | -
PAS_chr3_1099_COPII_TransM_ERGL1B_sec_Sec12p_Sar1p_Shl23p_Lst1p_Bet1p_Bos1p_complex: PAS_chr3_1099_M8_COPII_TransM_ERGL1B_sec_Sec12p_Sar1p_Shl23p_Lst1p_Bet1p_Bos1p_complex Pre budding complex forming for soluble proteins | H2O + GTP + PAS_chr3_1099_M8 => Phosphate + H+ + GDP + PAS_chr3_1099_M8_COP_coated | endoplasmic reticulum | - | - | -
PAS_chr3_1099_misfold_ERAD_sec_Kar2p_complex: PAS chr3 1099 M9 ERAD misfold sec Kar2p complex | 14 ATP + 14 H2O + PAS_chr3_1099_M9 => 14 ADP + 14 Phosphate + 14 H+ + PAS_chr3_1099_M9_misf | endoplasmic reticulum | - | - | -
PAS_chr3_1099_ERAD2B: PAS chr3 1099 M9 ERAD2B | PAS_chr3_1099_M9_misf => PAS_chr3_1099_M9_misf_G1 | endoplasmic reticulum | - | - | -
PAS_chr3_1099_ERAD3A_sec_Mns1p_complex: PAS_chr3_1099_M9_ER demanosylation_s_ERAD3A_sec_Mns1p_complex | H2O + PAS_chr3_1099_M9_misf_G1 => D-Mannose + PAS_chr3_1099_M9_misf_G2 | endoplasmic reticulum | - | - | -
PAS_chr3_1099_ERAD4A_sec_Mnl1p_Pdi1p_complex: PAS_chr3_1099_M9_ERNG_FL_NG_Htm1p_Pdi1P complex ER demanosylation | H2O + PAS_chr3_1099_M9_misf_G2 => D-Mannose + PAS_chr3_1099_M9_misf_G3 | endoplasmic reticulum | - | - | -
PAS_chr3_1099_ERAD5B: PAS chr3 1099 M9 GPImisfoldII | PAS_chr3_1099_M9_misf_G3 => PAS_chr3_1099_M9_misf_G4 | endoplasmic reticulum | - | - | -
PAS_chr3_1099_ERADL_sec_Ubc6p_Ubc7p_Yos9p_Hrd1p_Hrd3p_Der1p_Usa1p_complex: PAS_chr3_1099_M9_Survaliancecplx formation of misfoled protein_Yos9p_Hrd3p_Hrd1p_Usa1p_Der1p | PAS_chr3_1099_M9_misf_G4 => PAS_chr3_1099_M9_misf_G5 | endoplasmic reticulum | - | - | -
PAS_chr3_1099_cycle_accumulation: PAS chr3 1099 M9 cycle accumulation | PAS_chr3_1099_M9_misf => PAS_chr3_1099_M9_misf2 | endoplasmic reticulum | - | - | -
PAS_chr3_1099_cycle_accumulation_sec_acc_Kar2p_complex: PAS chr3 1099 M9 cycle accumulation sec acc kar2p complex | 140 ATP + 140 H2O + PAS_chr3_1099_M9_misf2 => 140 ADP + 140 Phosphate + 140 H+ + PAS_chr3_1099_M9_misfolding_acc | endoplasmic reticulum | - | - | -
PAS_chr3_1115_folding_c: PAS_chr3_1115 folding into c | PAS_chr3_1115_peptide => PAS_chr3_1115_folding | cytoplasm | - | - | -
PAS_chr3_1115_misfold_c: PAS_chr3_1115 Misfolding | PAS_chr3_1115_folding => PAS_chr3_1115_misfolding | cytoplasm | - | - | -
PAS_chr3_1115_degradation_misfolding_c: PAS_chr3_1115 Misfolding | PAS_chr3_1115_misfolding => PAS_chr3_1115_subunit | cytoplasm | - | - | -
r_PAS_chr3_1115_subunit_degradation | 564 H2O + 564 ATP + PAS_chr3_1115_subunit => 564 H+ + 564 Phosphate + 23 L-Glutamine + 36 L-Glutamate + 564 ADP + 15 L-Methionine + 27 L-Serine + 18 L-Alanine + 27 L-Aspartate + 25 Glycine + 19 L-Asparagine + 17 L-Arginine + 2 L-Tryptophan + 26 L-Phenylalanine + 32 L-Lysine + 13 L-Tyrosine + 15 L-Threonine + 8 L-Cysteine + 40 L-Leucine + 13 L-Histidine + 30 L-Valine + 22 L-Proline + 27 L-Isoleucine | cytoplasm | - | - | -
PAS_chr3_1126_folding_c: PAS_chr3_1126 folding into c | PAS_chr3_1126_peptide => PAS_chr3_1126_folding | cytoplasm | - | - | -
PAS_chr3_1126_misfold_c: PAS_chr3_1126 Misfolding | PAS_chr3_1126_folding => PAS_chr3_1126_misfolding | cytoplasm | - | - | -
PAS_chr3_1126_degradation_misfolding_c: PAS_chr3_1126 Misfolding | PAS_chr3_1126_misfolding => PAS_chr3_1126_subunit | cytoplasm | - | - | -
r_PAS_chr3_1126_subunit_degradation | 323 H2O + 323 ATP + PAS_chr3_1126_subunit => 323 H+ + 323 Phosphate + 5 L-Glutamine + 17 L-Glutamate + 323 ADP + 5 L-Methionine + 24 L-Serine + 13 L-Alanine + 14 L-Aspartate + 11 Glycine + 15 L-Asparagine + 12 L-Arginine + 3 L-Tryptophan + 10 L-Phenylalanine + 18 L-Lysine + 7 L-Tyrosine + 10 L-Threonine + 3 L-Cysteine + 26 L-Leucine + 8 L-Histidine + 21 L-Valine + 12 L-Proline + 16 L-Isoleucine | cytoplasm | - | - | -
PAS_chr3_1127_Post_translation_PSTA_sec_RAC_complex | PAS_chr3_1127_peptide => PAS_chr3_1127_translocate_1 | cytoplasm | - | - | -
PAS_chr3_1127_Post_translation_PSTA_sec_Ssa1_Ydj1_Snl1_complex | H2O + ATP + PAS_chr3_1127_translocate_1 => H+ + Phosphate + ADP + PAS_chr3_1127_translocate_2 | cytoplasm | - | - | -
PAS_chr3_1127_Post_translation_PSTA_sec_SEC61SEC63C_complex | PAS_chr3_1127_translocate_2 => PAS_chr3_1127_translocate_3 | cytoplasm | - | - | -
PAS_chr3_1127_ERNG_NG_sec_OSTC_complex: PAS_chr3_1127_ERNG_NG_OSTC_complex ER N-glycosylation | (Glc)3(GlcNAc)2(Man)9(PP-Dol)1 + PAS_chr3_1127 => Dolichyl phosphate + PAS_chr3_1127_G3M9 | endoplasmic reticulum | - | - | -
PAS_chr3_1127_ERNG_FLI_NG_sec_Cwh41p_complex: PAS_chr3_1127_ERNG_FLI_NG_Cwh41p_complex ER Glycan trimming I | H2O + PAS_chr3_1127_G3M9 => D-Glucose + PAS_chr3_1127_G2M9 | endoplasmic reticulum | - | - | -
PAS_chr3_1127_ERNG_FLII_NG_sec_Rot2p_complex: PAS_chr3_1127_ERNG_FLII_NG_Rot2p_complex ER Glycan trimming II | H2O + PAS_chr3_1127_G2M9 => D-Glucose + PAS_chr3_1127_G1M9 | endoplasmic reticulum | - | - | -
PAS_chr3_1127_ERNG_FLIII_NG_sec_Rot2p_complex: PAS_chr3_1127_ERNG_FLIII_NG_Rot2p_complex ER Glycan trimming III | H2O + PAS_chr3_1127_G1M9 => D-Glucose + PAS_chr3_1127_M9 | endoplasmic reticulum | - | - | -
PAS_chr3_1127_ERNG_FLIV_NG_sec_Mns1p_complex: PAS_chr3_1127_ERNG_FLIV_NG_Mns1p_complex ER demanosylation I | H2O + PAS_chr3_1127_M9 => D-Mannose + PAS_chr3_1127_M8 | endoplasmic reticulum | - | - | -
PAS_chr3_1127_COPII_normal_ERGL1A_sec_Sec12p_Sar1p_Sec23p_Sec24p_Erv29p_Bet1p_Bos1p_complex: PAS_chr3_1127_M8_s_COPII_normal_ERGL1A_sec_Sec12p_Sar1p_Sec23p_Sec24p_Erv29p_Bet1p_Bos1p_complex Pre budding complex forming for soluble proteins | H2O + GTP + PAS_chr3_1127_M8 => Phosphate + H+ + GDP + PAS_chr3_1127_M8_COP_coated | endoplasmic reticulum | - | - | -
PAS_chr3_1127_COPII_normal_ERGL1A_sec_Sec12p_Sar1p_Shl23p_Lst1p_Erv29p_Bet1p_Bos1p_complex: PAS_chr3_1127_M8_s_COPII_normal_ERGL1A_sec_Sec12p_Sar1p_Shl23p_Lst1p_Erv29p_Bet1p_Bos1p_complex Pre budding complex forming for soluble proteins | H2O + GTP + PAS_chr3_1127_M8 => Phosphate + H+ + GDP + PAS_chr3_1127_M8_COP_coated | endoplasmic reticulum | - | - | -
PAS_chr3_1127_misfold_ERAD_sec_Kar2p_complex: PAS chr3 1127 M9 ERAD misfold sec Kar2p complex | 25 ATP + 25 H2O + PAS_chr3_1127_M9 => 25 ADP + 25 Phosphate + 25 H+ + PAS_chr3_1127_M9_misf | endoplasmic reticulum | - | - | -
PAS_chr3_1127_ERAD2B: PAS chr3 1127 M9 ERAD2B | PAS_chr3_1127_M9_misf => PAS_chr3_1127_M9_misf_G1 | endoplasmic reticulum | - | - | -
PAS_chr3_1127_ERAD3A_sec_Mns1p_complex: PAS_chr3_1127_M9_ER demanosylation_s_ERAD3A_sec_Mns1p_complex | H2O + PAS_chr3_1127_M9_misf_G1 => D-Mannose + PAS_chr3_1127_M9_misf_G2 | endoplasmic reticulum | - | - | -
PAS_chr3_1127_ERAD4A_sec_Mnl1p_Pdi1p_complex: PAS_chr3_1127_M9_ERNG_FL_NG_Htm1p_Pdi1P complex ER demanosylation | H2O + PAS_chr3_1127_M9_misf_G2 => D-Mannose + PAS_chr3_1127_M9_misf_G3 | endoplasmic reticulum | - | - | -
PAS_chr3_1127_ERAD5B: PAS chr3 1127 M9 GPImisfoldII | PAS_chr3_1127_M9_misf_G3 => PAS_chr3_1127_M9_misf_G4 | endoplasmic reticulum | - | - | -
PAS_chr3_1127_ERADL_sec_Ubc6p_Ubc7p_Yos9p_Hrd1p_Hrd3p_Der1p_Usa1p_complex: PAS_chr3_1127_M9_Survaliancecplx formation of misfoled protein_Yos9p_Hrd3p_Hrd1p_Usa1p_Der1p | PAS_chr3_1127_M9_misf_G4 => PAS_chr3_1127_M9_misf_G5 | endoplasmic reticulum | - | - | -
PAS_chr3_1127_cycle_accumulation: PAS chr3 1127 M9 cycle accumulation | PAS_chr3_1127_M9_misf => PAS_chr3_1127_M9_misf2 | endoplasmic reticulum | - | - | -
PAS_chr3_1127_cycle_accumulation_sec_acc_Kar2p_complex: PAS chr3 1127 M9 cycle accumulation sec acc kar2p complex | 250 ATP + 250 H2O + PAS_chr3_1127_M9_misf2 => 250 ADP + 250 Phosphate + 250 H+ + PAS_chr3_1127_M9_misfolding_acc | endoplasmic reticulum | - | - | -
PAS_chr3_1138_folding_c: PAS_chr3_1138 folding into c | PAS_chr3_1138_peptide => PAS_chr3_1138_folding | cytoplasm | - | - | -
PAS_chr3_1138_misfold_c: PAS_chr3_1138 Misfolding | PAS_chr3_1138_folding => PAS_chr3_1138_misfolding | cytoplasm | - | - | -
PAS_chr3_1138_degradation_misfolding_c: PAS_chr3_1138 Misfolding | PAS_chr3_1138_misfolding => PAS_chr3_1138_subunit | cytoplasm | - | - | -
r_PAS_chr3_1138_subunit_degradation | 237 H2O + 237 ATP + PAS_chr3_1138_subunit => 237 H+ + 237 Phosphate + 7 L-Glutamine + 13 L-Glutamate + 237 ADP + 5 L-Methionine + 11 L-Serine + 17 L-Alanine + 8 L-Aspartate + 17 Glycine + 3 L-Asparagine + 4 L-Arginine + 16 L-Phenylalanine + 13 L-Lysine + 3 L-Tyrosine + 9 L-Threonine + L-Cysteine + 19 L-Leucine + 2 L-Histidine + 13 L-Valine + 10 L-Proline + 13 L-Isoleucine | cytoplasm | - | - | -
PAS_chr3_1142_co_translation_TC_sec_SRPC_complex: PAS_chr3_1142 signal peptide recognition | PAS_chr3_1142_peptide => PAS_chr3_1142_translocate_1 | cytoplasm | - | - | -
PAS_chr3_1142_co_translation_TC_sec_SRC_complex: PAS_chr3_1142 signal peptide recognition | PAS_chr3_1142_translocate_1 => PAS_chr3_1142_translocate_2 | cytoplasm | - | - | -
PAS_chr3_1142_co_translation_TC_sec_SEC61C_complex: Biding of PAS_chr3_1142-SRPC-SRC to the translocator SEC61C SRCPC and SRC dissociation | 2 H2O + 2 GTP + PAS_chr3_1142_translocate_2 => H+ + 2 Phosphate + 2 GDP + PAS_chr3_1142_translocate_3 | cytoplasm | - | - | -
PAS_chr3_1142_co_translation_TC_sec_SSH1C_complex: Biding of PAS_chr3_1142-SRPC-SRC to the translocator SEC61C alternative SRCPC and SRC dissociation | 2 H2O + 2 GTP + PAS_chr3_1142_translocate_2 => H+ + 2 Phosphate + 2 GDP + PAS_chr3_1142_translocate_3 | cytoplasm | - | - | -
PAS_chr3_1162_Post_translation_PSTA_sec_RAC_complex | PAS_chr3_1162_peptide => PAS_chr3_1162_translocate_1 | cytoplasm | - | - | -
PAS_chr3_1162_Post_translation_PSTA_sec_Ssa1_Ydj1_Snl1_complex | H2O + ATP + PAS_chr3_1162_translocate_1 => H+ + Phosphate + ADP + PAS_chr3_1162_translocate_2 | cytoplasm | - | - | -
PAS_chr3_1162_Post_translation_PSTA_sec_SEC61SEC63C_complex | PAS_chr3_1162_translocate_2 => PAS_chr3_1162_translocate_3 | cytoplasm | - | - | -
PAS_chr3_1192_folding_c: PAS_chr3_1192 folding into c | PAS_chr3_1192_peptide => PAS_chr3_1192_folding | cytoplasm | - | - | -
PAS_chr3_1192_misfold_c: PAS_chr3_1192 Misfolding | PAS_chr3_1192_folding => PAS_chr3_1192_misfolding | cytoplasm | - | - | -
PAS_chr3_1192_degradation_misfolding_c: PAS_chr3_1192 Misfolding | PAS_chr3_1192_misfolding => PAS_chr3_1192_subunit | cytoplasm | - | - | -
r_PAS_chr3_1192_subunit_degradation | 634 H2O + 634 ATP + PAS_chr3_1192_subunit => 634 H+ + 634 Phosphate + 17 L-Glutamine + 33 L-Glutamate + 634 ADP + 10 L-Methionine + 34 L-Serine + 32 L-Alanine + 32 L-Aspartate + 36 Glycine + 16 L-Asparagine + 25 L-Arginine + 5 L-Tryptophan + 21 L-Phenylalanine + 25 L-Lysine + 17 L-Tyrosine + 31 L-Threonine + 7 L-Cysteine + 44 L-Leucine + 9 L-Histidine + 33 L-Valine + 28 L-Proline + 34 L-Isoleucine | cytoplasm | - | - | -
PAS_chr3_1194_folding_c: PAS_chr3_1194 folding into c | PAS_chr3_1194_peptide => PAS_chr3_1194_folding | cytoplasm | - | - | -
PAS_chr3_1194_misfold_c: PAS_chr3_1194 Misfolding | PAS_chr3_1194_folding => PAS_chr3_1194_misfolding | cytoplasm | - | - | -
PAS_chr3_1194_degradation_misfolding_c: PAS_chr3_1194 Misfolding | PAS_chr3_1194_misfolding => PAS_chr3_1194_subunit | cytoplasm | - | - | -
r_PAS_chr3_1194_subunit_degradation | 596 H2O + 596 ATP + PAS_chr3_1194_subunit => 596 H+ + 596 Phosphate + 12 L-Glutamine + 31 L-Glutamate + 596 ADP + 13 L-Methionine + 36 L-Serine + 30 L-Alanine + 26 L-Aspartate + 27 Glycine + 15 L-Asparagine + 16 L-Arginine + 9 L-Tryptophan + 24 L-Phenylalanine + 34 L-Lysine + 14 L-Tyrosine + 19 L-Threonine + 6 L-Cysteine + 45 L-Leucine + 14 L-Histidine + 30 L-Valine + 26 L-Proline + 33 L-Isoleucine | cytoplasm | - | - | -
PAS_chr3_1197_folding_c: PAS_chr3_1197 folding into c | PAS_chr3_1197_peptide => PAS_chr3_1197_folding | cytoplasm | - | - | -
PAS_chr3_1197_misfold_c: PAS_chr3_1197 Misfolding | PAS_chr3_1197_folding => PAS_chr3_1197_misfolding | cytoplasm | - | - | -
PAS_chr3_1197_degradation_misfolding_c: PAS_chr3_1197 Misfolding | PAS_chr3_1197_misfolding => PAS_chr3_1197_subunit | cytoplasm | - | - | -
r_PAS_chr3_1197_subunit_degradation | 287 H2O + 287 ATP + PAS_chr3_1197_subunit => 287 H+ + 287 Phosphate + 8 L-Glutamine + 15 L-Glutamate + 287 ADP + 6 L-Methionine + 14 L-Serine + 22 L-Alanine + 10 L-Aspartate + 21 Glycine + 9 L-Asparagine + 8 L-Arginine + 10 L-Phenylalanine + 17 L-Lysine + 10 L-Tyrosine + 14 L-Threonine + L-Cysteine + 19 L-Leucine + 3 L-Histidine + 14 L-Valine + 6 L-Proline + 15 L-Isoleucine | cytoplasm | - | - | -
PAS_chr3_1201_Post_translation_PSTA_sec_RAC_complex | PAS_chr3_1201_peptide => PAS_chr3_1201_translocate_1 | cytoplasm | - | - | -
PAS_chr3_1201_Post_translation_PSTA_sec_Ssa1_Ydj1_Snl1_complex | H2O + ATP + PAS_chr3_1201_translocate_1 => H+ + Phosphate + ADP + PAS_chr3_1201_translocate_2 | cytoplasm | - | - | -
PAS_chr3_1201_Post_translation_PSTA_sec_SEC61SEC63C_complex | PAS_chr3_1201_translocate_2 => PAS_chr3_1201_translocate_3 | cytoplasm | - | - | -
PAS_chr3_1236_Post_translation_PSTA_sec_RAC_complex | PAS_chr3_1236_peptide => PAS_chr3_1236_translocate_1 | cytoplasm | - | - | -
PAS_chr3_1236_Post_translation_PSTA_sec_Ssa1_Ydj1_Snl1_complex | H2O + ATP + PAS_chr3_1236_translocate_1 => H+ + Phosphate + ADP + PAS_chr3_1236_translocate_2 | cytoplasm | - | - | -
PAS_chr3_1236_Post_translation_PSTA_sec_SEC61SEC63C_complex | PAS_chr3_1236_translocate_2 => PAS_chr3_1236_translocate_3 | cytoplasm | - | - | -
PAS_chr3_1250_Post_translation_PSTA_sec_RAC_complex | PAS_chr3_1250_peptide => PAS_chr3_1250_translocate_1 | cytoplasm | - | - | -
PAS_chr3_1250_Post_translation_PSTA_sec_Ssa1_Ydj1_Snl1_complex | H2O + ATP + PAS_chr3_1250_translocate_1 => H+ + Phosphate + ADP + PAS_chr3_1250_translocate_2 | cytoplasm | - | - | -
PAS_chr3_1250_Post_translation_PSTA_sec_SEC61SEC63C_complex | PAS_chr3_1250_translocate_2 => PAS_chr3_1250_translocate_3 | cytoplasm | - | - | -
PAS_chr3_1255_folding_c: PAS_chr3_1255 folding into c | PAS_chr3_1255_peptide => PAS_chr3_1255_folding | cytoplasm | - | - | -
PAS_chr3_1255_misfold_c: PAS_chr3_1255 Misfolding | PAS_chr3_1255_folding => PAS_chr3_1255_misfolding | cytoplasm | - | - | -
PAS_chr3_1255_degradation_misfolding_c: PAS_chr3_1255 Misfolding | PAS_chr3_1255_misfolding => PAS_chr3_1255_subunit | cytoplasm | - | - | -
r_PAS_chr3_1255_subunit_degradation | 287 H2O + 287 ATP + PAS_chr3_1255_subunit => 287 H+ + 287 Phosphate + 6 L-Glutamine + 13 L-Glutamate + 287 ADP + 5 L-Methionine + 11 L-Serine + 11 L-Alanine + 9 L-Aspartate + 21 Glycine + 14 L-Asparagine + 4 L-Arginine + 2 L-Tryptophan + 16 L-Phenylalanine + 18 L-Lysine + 6 L-Tyrosine + 16 L-Threonine + 7 L-Cysteine + 20 L-Leucine + 4 L-Histidine + 13 L-Valine + 10 L-Proline + 16 L-Isoleucine | cytoplasm | - | - | -
PAS_chr4_0005_Post_translation_PSTA_sec_RAC_complex | PAS_chr4_0005_peptide => PAS_chr4_0005_translocate_1 | cytoplasm | - | - | -
PAS_chr4_0005_Post_translation_PSTA_sec_Ssa1_Ydj1_Snl1_complex | H2O + ATP + PAS_chr4_0005_translocate_1 => H+ + Phosphate + ADP + PAS_chr4_0005_translocate_2 | cytoplasm | - | - | -
PAS_chr4_0005_Post_translation_PSTA_sec_SEC61SEC63C_complex | PAS_chr4_0005_translocate_2 => PAS_chr4_0005_translocate_3 | cytoplasm | - | - | -
PAS_chr4_0005_ERNG_NG_sec_OSTC_complex: PAS_chr4_0005_ERNG_NG_OSTC_complex ER N-glycosylation | 2 (Glc)3(GlcNAc)2(Man)9(PP-Dol)1 + PAS_chr4_0005 => 2 Dolichyl phosphate + PAS_chr4_0005_G3M9 | endoplasmic reticulum | - | - | -
PAS_chr4_0005_ERNG_FLI_NG_sec_Cwh41p_complex: PAS_chr4_0005_ERNG_FLI_NG_Cwh41p_complex ER Glycan trimming I | 2 H2O + PAS_chr4_0005_G3M9 => 2 D-Glucose + PAS_chr4_0005_G2M9 | endoplasmic reticulum | - | - | -
PAS_chr4_0005_ERNG_FLII_NG_sec_Rot2p_complex: PAS_chr4_0005_ERNG_FLII_NG_Rot2p_complex ER Glycan trimming II | 2 H2O + PAS_chr4_0005_G2M9 => 2 D-Glucose + PAS_chr4_0005_G1M9 | endoplasmic reticulum | - | - | -
PAS_chr4_0005_ERNG_FLIII_NG_sec_Rot2p_complex: PAS_chr4_0005_ERNG_FLIII_NG_Rot2p_complex ER Glycan trimming III | 2 H2O + PAS_chr4_0005_G1M9 => 2 D-Glucose + PAS_chr4_0005_M9 | endoplasmic reticulum | - | - | -
PAS_chr4_0005_ERNG_FLIV_NG_sec_Mns1p_complex: PAS_chr4_0005_ERNG_FLIV_NG_Mns1p_complex ER demanosylation I | 2 H2O + PAS_chr4_0005_M9 => 2 D-Mannose + PAS_chr4_0005_M8 | endoplasmic reticulum | - | - | -
PAS_chr4_0005_COPII_TransM_ERGL1B_sec_Sec12p_Sar1p_Sec23p_Sec24p_Bet1p_Bos1p_complex: PAS_chr4_0005_M8_COPII_TransM_ERGL1B_sec_Sec12p_Sar1p_Sec23p_Sec24p_Bet1p_Bos1p_complex Pre budding complex forming for soluble proteins | H2O + GTP + PAS_chr4_0005_M8 => Phosphate + H+ + GDP + PAS_chr4_0005_M8_COP_coated | endoplasmic reticulum | - | - | -
PAS_chr4_0005_COPII_TransM_ERGL1B_sec_Sec12p_Sar1p_Shl23p_Lst1p_Bet1p_Bos1p_complex: PAS_chr4_0005_M8_COPII_TransM_ERGL1B_sec_Sec12p_Sar1p_Shl23p_Lst1p_Bet1p_Bos1p_complex Pre budding complex forming for soluble proteins | H2O + GTP + PAS_chr4_0005_M8 => Phosphate + H+ + GDP + PAS_chr4_0005_M8_COP_coated | endoplasmic reticulum | - | - | -
PAS_chr4_0005_misfold_ERAD_sec_Kar2p_complex: PAS chr4 0005 M9 ERAD misfold sec Kar2p complex | 20 ATP + 20 H2O + PAS_chr4_0005_M9 => 20 ADP + 20 Phosphate + 20 H+ + PAS_chr4_0005_M9_misf | endoplasmic reticulum | - | - | -
PAS_chr4_0005_ERAD2B: PAS chr4 0005 M9 ERAD2B | PAS_chr4_0005_M9_misf => PAS_chr4_0005_M9_misf_G1 | endoplasmic reticulum | - | - | -
PAS_chr4_0005_ERAD3A_sec_Mns1p_complex: PAS_chr4_0005_M9_ER demanosylation_s_ERAD3A_sec_Mns1p_complex | 2 H2O + PAS_chr4_0005_M9_misf_G1 => 2 D-Mannose + PAS_chr4_0005_M9_misf_G2 | endoplasmic reticulum | - | - | -
PAS_chr4_0005_ERAD4A_sec_Mnl1p_Pdi1p_complex: PAS_chr4_0005_M9_ERNG_FL_NG_Htm1p_Pdi1P complex ER demanosylation | 2 H2O + PAS_chr4_0005_M9_misf_G2 => 2 D-Mannose + PAS_chr4_0005_M9_misf_G3 | endoplasmic reticulum | - | - | -
PAS_chr4_0005_ERAD5B: PAS chr4 0005 M9 GPImisfoldII | PAS_chr4_0005_M9_misf_G3 => PAS_chr4_0005_M9_misf_G4 | endoplasmic reticulum | - | - | -
PAS_chr4_0005_ERADL_sec_Ubc6p_Ubc7p_Yos9p_Hrd1p_Hrd3p_Der1p_Usa1p_complex: PAS_chr4_0005_M9_Survaliancecplx formation of misfoled protein_Yos9p_Hrd3p_Hrd1p_Usa1p_Der1p | PAS_chr4_0005_M9_misf_G4 => PAS_chr4_0005_M9_misf_G5 | endoplasmic reticulum | - | - | -
PAS_chr4_0005_cycle_accumulation: PAS chr4 0005 M9 cycle accumulation | PAS_chr4_0005_M9_misf => PAS_chr4_0005_M9_misf2 | endoplasmic reticulum | - | - | -
PAS_chr4_0005_cycle_accumulation_sec_acc_Kar2p_complex: PAS chr4 0005 M9 cycle accumulation sec acc kar2p complex | 200 ATP + 200 H2O + PAS_chr4_0005_M9_misf2 => 200 ADP + 200 Phosphate + 200 H+ + PAS_chr4_0005_M9_misfolding_acc | endoplasmic reticulum | - | - | -
PAS_chr4_0008_Post_translation_PSTA_sec_RAC_complex | PAS_chr4_0008_peptide => PAS_chr4_0008_translocate_1 | cytoplasm | - | - | -
PAS_chr4_0008_Post_translation_PSTA_sec_Ssa1_Ydj1_Snl1_complex | H2O + ATP + PAS_chr4_0008_translocate_1 => H+ + Phosphate + ADP + PAS_chr4_0008_translocate_2 | cytoplasm | - | - | -
PAS_chr4_0008_Post_translation_PSTA_sec_SEC61SEC63C_complex | PAS_chr4_0008_translocate_2 => PAS_chr4_0008_translocate_3 | cytoplasm | - | - | -
PAS_chr4_0008_ERNG_NG_sec_OSTC_complex: PAS_chr4_0008_ERNG_NG_OSTC_complex ER N-glycosylation | (Glc)3(GlcNAc)2(Man)9(PP-Dol)1 + PAS_chr4_0008 => Dolichyl phosphate + PAS_chr4_0008_G3M9 | endoplasmic reticulum | - | - | -
PAS_chr4_0008_ERNG_FLI_NG_sec_Cwh41p_complex: PAS_chr4_0008_ERNG_FLI_NG_Cwh41p_complex ER Glycan trimming I | H2O + PAS_chr4_0008_G3M9 => D-Glucose + PAS_chr4_0008_G2M9 | endoplasmic reticulum | - | - | -
PAS_chr4_0008_ERNG_FLII_NG_sec_Rot2p_complex: PAS_chr4_0008_ERNG_FLII_NG_Rot2p_complex ER Glycan trimming II | H2O + PAS_chr4_0008_G2M9 => D-Glucose + PAS_chr4_0008_G1M9 | endoplasmic reticulum | - | - | -
PAS_chr4_0008_ERNG_FLIII_NG_sec_Rot2p_complex: PAS_chr4_0008_ERNG_FLIII_NG_Rot2p_complex ER Glycan trimming III | H2O + PAS_chr4_0008_G1M9 => D-Glucose + PAS_chr4_0008_M9 | endoplasmic reticulum | - | - | -
PAS_chr4_0008_ERNG_FLIV_NG_sec_Mns1p_complex: PAS_chr4_0008_ERNG_FLIV_NG_Mns1p_complex ER demanosylation I | H2O + PAS_chr4_0008_M9 => D-Mannose + PAS_chr4_0008_M8 | endoplasmic reticulum | - | - | -
PAS_chr4_0008_COPII_TransM_ERGL1B_sec_Sec12p_Sar1p_Sec23p_Sec24p_Bet1p_Bos1p_complex: PAS_chr4_0008_M8_COPII_TransM_ERGL1B_sec_Sec12p_Sar1p_Sec23p_Sec24p_Bet1p_Bos1p_complex Pre budding complex forming for soluble proteins | H2O + GTP + PAS_chr4_0008_M8 => Phosphate + H+ + GDP + PAS_chr4_0008_M8_COP_coated | endoplasmic reticulum | - | - | -
PAS_chr4_0008_COPII_TransM_ERGL1B_sec_Sec12p_Sar1p_Shl23p_Lst1p_Bet1p_Bos1p_complex: PAS_chr4_0008_M8_COPII_TransM_ERGL1B_sec_Sec12p_Sar1p_Shl23p_Lst1p_Bet1p_Bos1p_complex Pre budding complex forming for soluble proteins | H2O + GTP + PAS_chr4_0008_M8 => Phosphate + H+ + GDP + PAS_chr4_0008_M8_COP_coated | endoplasmic reticulum | - | - | -
PAS_chr4_0008_misfold_ERAD_sec_Kar2p_complex: PAS chr4 0008 M9 ERAD misfold sec Kar2p complex | 13 ATP + 13 H2O + PAS_chr4_0008_M9 => 13 ADP + 13 Phosphate + 13 H+ + PAS_chr4_0008_M9_misf | endoplasmic reticulum | - | - | -
PAS_chr4_0008_ERAD2B: PAS chr4 0008 M9 ERAD2B | PAS_chr4_0008_M9_misf => PAS_chr4_0008_M9_misf_G1 | endoplasmic reticulum | - | - | -
PAS_chr4_0008_ERAD3A_sec_Mns1p_complex: PAS_chr4_0008_M9_ER demanosylation_s_ERAD3A_sec_Mns1p_complex | H2O + PAS_chr4_0008_M9_misf_G1 => D-Mannose + PAS_chr4_0008_M9_misf_G2 | endoplasmic reticulum | - | - | -
PAS_chr4_0008_ERAD4A_sec_Mnl1p_Pdi1p_complex: PAS_chr4_0008_M9_ERNG_FL_NG_Htm1p_Pdi1P complex ER demanosylation | H2O + PAS_chr4_0008_M9_misf_G2 => D-Mannose + PAS_chr4_0008_M9_misf_G3 | endoplasmic reticulum | - | - | -
PAS_chr4_0008_ERAD5B: PAS chr4 0008 M9 GPImisfoldII | PAS_chr4_0008_M9_misf_G3 => PAS_chr4_0008_M9_misf_G4 | endoplasmic reticulum | - | - | -
PAS_chr4_0008_ERADL_sec_Ubc6p_Ubc7p_Yos9p_Hrd1p_Hrd3p_Der1p_Usa1p_complex: PAS_chr4_0008_M9_Survaliancecplx formation of misfoled protein_Yos9p_Hrd3p_Hrd1p_Usa1p_Der1p | PAS_chr4_0008_M9_misf_G4 => PAS_chr4_0008_M9_misf_G5 | endoplasmic reticulum | - | - | -
PAS_chr4_0008_cycle_accumulation: PAS chr4 0008 M9 cycle accumulation | PAS_chr4_0008_M9_misf => PAS_chr4_0008_M9_misf2 | endoplasmic reticulum | - | - | -
PAS_chr4_0008_cycle_accumulation_sec_acc_Kar2p_complex: PAS chr4 0008 M9 cycle accumulation sec acc kar2p complex | 130 ATP + 130 H2O + PAS_chr4_0008_M9_misf2 => 130 ADP + 130 Phosphate + 130 H+ + PAS_chr4_0008_M9_misfolding_acc | endoplasmic reticulum | - | - | -
PAS_chr4_0021_Post_translation_PSTA_sec_RAC_complex | PAS_chr4_0021_peptide => PAS_chr4_0021_translocate_1 | cytoplasm | - | - | -
PAS_chr4_0021_Post_translation_PSTA_sec_Ssa1_Ydj1_Snl1_complex | H2O + ATP + PAS_chr4_0021_translocate_1 => H+ + Phosphate + ADP + PAS_chr4_0021_translocate_2 | cytoplasm | - | - | -
PAS_chr4_0021_Post_translation_PSTA_sec_SEC61SEC63C_complex | PAS_chr4_0021_translocate_2 => PAS_chr4_0021_translocate_3 | cytoplasm | - | - | -
PAS_chr4_0021_ERNG_NG_sec_OSTC_complex: PAS_chr4_0021_ERNG_NG_OSTC_complex ER N-glycosylation | (Glc)3(GlcNAc)2(Man)9(PP-Dol)1 + PAS_chr4_0021 => Dolichyl phosphate + PAS_chr4_0021_G3M9 | endoplasmic reticulum | - | - | -
PAS_chr4_0021_ERNG_FLI_NG_sec_Cwh41p_complex: PAS_chr4_0021_ERNG_FLI_NG_Cwh41p_complex ER Glycan trimming I | H2O + PAS_chr4_0021_G3M9 => D-Glucose + PAS_chr4_0021_G2M9 | endoplasmic reticulum | - | - | -
PAS_chr4_0021_ERNG_FLII_NG_sec_Rot2p_complex: PAS_chr4_0021_ERNG_FLII_NG_Rot2p_complex ER Glycan trimming II | H2O + PAS_chr4_0021_G2M9 => D-Glucose + PAS_chr4_0021_G1M9 | endoplasmic reticulum | - | - | -
PAS_chr4_0021_ERNG_FLIII_NG_sec_Rot2p_complex: PAS_chr4_0021_ERNG_FLIII_NG_Rot2p_complex ER Glycan trimming III | H2O + PAS_chr4_0021_G1M9 => D-Glucose + PAS_chr4_0021_M9 | endoplasmic reticulum | - | - | -
PAS_chr4_0021_ERNG_FLIV_NG_sec_Mns1p_complex: PAS_chr4_0021_ERNG_FLIV_NG_Mns1p_complex ER demanosylation I | H2O + PAS_chr4_0021_M9 => D-Mannose + PAS_chr4_0021_M8 | endoplasmic reticulum | - | - | -
PAS_chr4_0021_COPII_TransM_ERGL1B_sec_Sec12p_Sar1p_Sec23p_Sec24p_Bet1p_Bos1p_complex: PAS_chr4_0021_M8_COPII_TransM_ERGL1B_sec_Sec12p_Sar1p_Sec23p_Sec24p_Bet1p_Bos1p_complex Pre budding complex forming for soluble proteins | H2O + GTP + PAS_chr4_0021_M8 => Phosphate + H+ + GDP + PAS_chr4_0021_M8_COP_coated | endoplasmic reticulum | - | - | -